Butanoate metabolism in Enterococcus faecalis 19116
Subsystem of AGORA2 Enterococcus faecalis 19116, a genome-scale metabolic model of Enterococcus faecalis 19116, version 2.01. It holds 3 reactions and 2 genes.

1. acetolactate decarboxylase (ACLDC), EC 4.1.1.5
   (S)-2-Acetolactate + H+ → (R)-Acetoin + CO2  (cytosol)
   Genes: Q9K_RS16020
   MetaNetX MNXR79588

2. acetoin dehydrogenase complex (ACTNDH), EC 2.3.1.190
   (R)-Acetoin + CoA + NAD+ ⇌ Acetaldehyde + Acetyl-CoA + H+ + NADH  (cytosol)
   MetaNetX MNXR9077

3. Butyrate kinase, reversible (BUTKr), EC 2.7.2.7
   ATP + Butyrate ⇌ ADP + Butanoyl phosphate  (cytosol)
   Genes: Q9K_RS03585
   MetaNetX MNXR6040

Genes: Q9K_RS16020, Q9K_RS03585